Proline Metabolism (SMP0384578)

Organism: Bacteroides eggerthii 1_2_48FAA
Category: Metabolite Pathway / Metabolic
Propagated by homology from SMP0000815

Description
The creation of L-proline in E. coli starts with L-glutamic acid being phosphorylated through an ATP driven glutamate 5-kinase resulting in a L-glutamic acid 5-phosphate. This compound is then reduced through an NADPH driven gamma glutamyl phosphate reductase resulting in the release of a phosphate, an NADP and a L-glutamic gamma-semialdehyde. L-glutamic gamma-semialdehyde is dehydrated spontaneously, resulting in a release of water,hydrogen ion and 1-Pyrroline-5-carboxylic acid. The latter compound is reduced by an NADPH driven pyrroline-5-carboxylate reductase which is then reduced to L-proline. L-proline works as a repressor of the pyrroline-5-carboxylate reductase enzyme and glutamate 5-kinase. Three genetic loci, proA, proB and proC control the biosynthesis of L-proline in E. coli.The pathway begins with a reaction that is catalyzed by γ-glutamyl kinase, which is encoded by proB. Next, NADPH-dependent reduction of γ-glutamyl phosphate to glutamate-5-semialdehyde, occurs through catalyzation by glutamate-5-semialdehyde dehydrogenase, encoded by proA. Following this, both enzymes join together in a multimeric bi-functional enzyme complex called γ-glutamyl kinase-GP-reductase multienzyme complex. This formation is thought to protect the highly labile glutamyl phosphate from the antagonistic nucleophilic and aqueous environment found in the cell. Finally, NADPH-dependent pyrroline-5-carboxylate reductase encoded by proC catalyzes the reduction of pyrroline 5-carboxylate into L-proline. Proline is metabolized in E. coli by returning to the form of L-glutamate, which is then degraded to α-ketoglutarate,which serves as an intermediary of the TCA cycle. Interestingly enough, L-glutamate, the obligate intermediate of the proline degradation pathway, is not able to serve as an outright source of carbon and energy for E. coli, because the rate at which glutamate transport supplies exogenous glutamate is not adequate. The process by which proline is turned into L-glutamate starts with L-proline interacting with ubiquinone through a bifunctional protein putA resulting in an ubiquinol, a hydrogen ion and a 1-pyrroline-5-carboxylic acid. The latter compound is then hydrated spontaneously resulting in a L-glutamic gamma-semialdehyde. This compound is then processed by interacting with water through an NAD driven bifunctional protein putA resulting in a hydrogen ion, NADH and L-glutamic acid.